AGORA2 Klebsiella pneumoniae UHKPC40: Heme synthesis
Organism: Klebsiella pneumoniae UHKPC40
9 reactions and 10 genes.
Reactions are grouped by the subsystem they have in other AGORA2 strains.

reaction | equation | compartment | EC | gene rule | PMID
Ferrochelatase, Cytosol | Fe2+ + Protoporphyrin => 2 H+ + Protoheme | cytoplasm | - | HK46_RS11410 | -
Heme O synthase | Farnesyl diphosphate + H2O + Protoheme => Heme O + Diphosphate | cytoplasm | 2.5.1.- | HK46_RS22290 | -
glutamate-1-semialdehyde aminotransferase | L-Glutamate 1-semialdehyde <=> 5-Amino-4-oxopentanoate | cytoplasm | 5.4.3.8 | HK46_RS19640 | -
Porphobilinogen Synthase | 2 5-Amino-4-oxopentanoate => 2 H2O + H+ + Porphobilinogen | cytoplasm | 4.2.1.24 | HK46_RS21910 or WP_002917672.1 | -
Hydroxymethylbilane Synthase | H2O + 4 Porphobilinogen => Hydroxymethylbilane + 4 Ammonium | cytoplasm | 2.5.1.61, 4.3.1.8 | HK46_RS08085 | -
Uroporphyrinogen-Iii Synthase | Hydroxymethylbilane => H2O + Uroporphyrinogen III | cytoplasm | 4.2.1.75 | HK46_RS08090 or WP_002883380.1 | -
Uroporphyrinogen Decarboxylase (Uroporphyrinogen Iii) | 4 H+ + Uroporphyrinogen III => 4 CO2 + Coproporphyrinogen III | cytoplasm | 4.1.1.37 | HK46_RS07440 | -
Coproporphyrinogen Oxidase (O2 Required) | Coproporphyrinogen III + 2 H+ + O2 => 2 CO2 + 2 H2O + Protoporphyrinogen IX | cytoplasm | 1.3.3.3 | HK46_RS17860 | -
uroporphyrinogen decarboxylase (uroporphyrinogen I) | UroporphyrinogenI + 4 H+ => 4 CO2 + Coproporphyrinogen I | cytoplasm | 4.1.1.37 | HK46_RS07440 | -

Genes: HK46_RS17860, HK46_RS11410, HK46_RS19640, HK46_RS22290, HK46_RS08085, HK46_RS21910, WP_002917672.1, HK46_RS08090, WP_002883380.1, HK46_RS07440